One subsystem of iRS1597 (DanniD3/REI601M_lokaverkefni), a genome-scale metabolic model of Arabidopsis thaliana: 30 reactions and 44 genes.
The model file names no subsystems; reactions are grouped by the subsystem or pathway that their identifiers have in BiGG, VMH, KEGG or MetaCyc, so a group may be only a fragment of its pathway.

1. 4-Coumarate:CoA ligase (AMP-forming)
   H+ + AMP + Diphosphate + p-Coumaroyl-CoA -> ATP + CoA + 4-Coumarate  (cytoplasm)
   Genes: AT1G20480 or (4CL1 and ACOS5) or 4CL3 or 4CL5 or 4CL2 or AT4G05160

2. 3-(4-hydroxyphenyl)lactate hydro-lyase (4-coumarate-forming)
   H2O + 4-Coumarate <-> 3-(4-Hydroxyphenyl)lactate  (cytoplasm)
   Genes: AT2G22230 and AT5G10160

3. chorismate hydroxymutase
   Isochorismate <-> Chorismate  (cytoplasm)
   Genes: EDS16 and ICS2

4. trans-cinnamate,NADPH:oxygen oxidoreductase (4-hydroxylating)
   H+ + Oxygen + trans-Cinnamate + NADPH -> H2O + NADP+ + 4-Coumarate  (cytoplasm)
   Genes: C4H

5. R04982[c]
   Oxygen + 2-Hexaprenyl-6-methoxyphenol -> H2O + 2-Hexaprenyl-6-methoxy-1,4-benzoquinone  (cytoplasm)
   Genes: CYP98A8 or CYP98A9 or CYP98A3 or AT3G24200 or DWF4 or BETA-OHASE 1 or BETA-OHASE 2

6. R04984[c]
   H+ + Oxygen + NADPH + 2-Hexaprenyl-3-methyl-6-methoxy-1,4-benzoquinone <-> H2O + NADP+ + 2-Hexaprenyl-3-methyl-5-hydroxy-6-methoxy-1,4-benzoquinone  (cytoplasm)
   Genes: YUC3

7. S-adenosyl-L-methionine:2-hexaprenyl-3-methyl-5-hydroxy-6-methoxy-1,4-benzoquinone 3-O-methyltransferase
   S-Adenosyl-L-methionine + 2-Hexaprenyl-3-methyl-5-hydroxy-6-methoxy-1,4-benzoquinone -> S-Adenosyl-L-homocysteine + Ubiquinone-6  (cytoplasm)
   Genes: COQ3

8. S-adenosyl-L-methionine:3-hexaprenyl-4,5-dihydroxylate
   H+ + S-Adenosyl-L-homocysteine + 3-Hexaprenyl-4-hydroxy-5-methoxybenzoate -> S-Adenosyl-L-methionine + 3-Hexaprenyl-4,5-dihydroxybenzoate  (cytoplasm)
   Genes: COQ3

9. 2-octaprenyl-6-hydroxyphenol methylase
   S-Adenosyl-L-methionine + 2-Octaprenyl-6-hydroxyphenol <-> S-Adenosyl-L-homocysteine + 2-Octaprenyl-6-methoxyphenol  (cytoplasm)
   Genes: MENG

10. R04983[c]
   S-Adenosyl-L-homocysteine + 2-Hexaprenyl-3-methyl-6-methoxy-1,4-benzoquinone -> S-Adenosyl-L-methionine + 2-Hexaprenyl-6-methoxy-1,4-benzoquinone  (cytoplasm)
   Genes: AT1G50000 or PRMT1A or DIM1A or AT3G13180 or PRMT6 or AT3G27180 or PRMT7 or PRMT11

11. R04990[c]
   S-Adenosyl-L-methionine + 2-Octaprenyl-6-methoxy-1,4-benzoquinone -> S-Adenosyl-L-homocysteine + 2-Octaprenyl-3-methyl-6-methoxy-1,4-benzoquinone  (cytoplasm)
   Genes: AT1G50000 or PRMT1A or DIM1A or AT3G13180 or PRMT6 or AT3G27180 or PRMT7 or PRMT11

12. R06859[c]
   S-Adenosyl-L-homocysteine + Phylloquinone -> S-Adenosyl-L-methionine + 2-Phytyl-1,4-naphthoquinone  (cytoplasm)
   Genes: AT1G50000 or PRMT1A or DIM1A or AT3G13180 or PRMT6 or AT3G27180 or PRMT7 or PRMT11

13. s-adenosylmethione:2-demethylmenaquinol methyltransferase
   S-Adenosyl-L-methionine + 2-Demethylmenaquinone -> S-Adenosyl-L-homocysteine + Menaquinone  (cytoplasm)
   Genes: AT1G50000 or PRMT1A or DIM1A or AT3G13180 or PRMT6 or AT3G27180 or PRMT7 or PRMT11

14. R07501[c]
   S-Adenosyl-L-methionine + 2-Methyl-6-phytylquinol <-> S-Adenosyl-L-homocysteine + 2,3-Dimethyl-5-phytylquinol  (cytoplasm)
   Genes: MENG

15. S-adenosyl-L-methionine:delta-tocopherol 5-O-methyltransferase
   S-Adenosyl-L-homocysteine + beta-Tocopherol -> S-Adenosyl-L-methionine + delta-Tocopherol  (cytoplasm)
   Genes: G-TMT

16. R07503[c]
   delta-Tocopherol -> 2-Methyl-6-phytylquinol  (cytoplasm)
   Genes: VTE1

17. phytyl-diphosphate:homogentisate phytyltransferase (decarboxylating)
   Diphosphate + CO2 + 2-Methyl-6-phytylquinol -> H+ + Phytyl diphosphate + Homogentisate  (cytoplasm)
   Genes: HPT1

18. 4-Hydroxyphenylpyruvate:oxygen oxidoreductase
   CO2 + Homogentisate -> Oxygen + 3-(4-Hydroxyphenyl)pyruvate  (cytoplasm)
   Genes: PDS1

19. L-Tyrosine:2-oxoglutarate aminotransferase
   L-Glutamate + 3-(4-Hydroxyphenyl)pyruvate <-> 2-Oxoglutarate + L-Tyrosine  (cytoplasm)

20. 2-succinyl-5-enolpyruvyl-6-hydroxy-3-cyclohexene-1-carboxylate
   2-Oxoglutarate + Isochorismate -> CO2 + 2-Succinyl-5-enolpyruvyl-6-hydroxy-3-cyclohexene-1-carboxylate  (cytoplasm)
   Genes: PHYLLO

21. all-trans-nonaprenyl-diphosphate:homogentisate nonaprenyltransferase
   H+ + Homogentisate + all-trans-Nonaprenyl diphosphate <-> Diphosphate + CO2 + 2-Methyl-6-solanyl-1,4-benzoquinol  (cytoplasm)
   Genes: cPT4

22. R06858[c]
   Phytyl diphosphate + 1,4-Dihydroxy-2-naphthoate -> H+ + Diphosphate + CO2 + 2-Phytyl-1,4-naphthoquinone  (cytoplasm)
   Genes: SPS2 or ABC4 or SPS1 or COS1 or COX10

23. R07502[c]
   2,3-Dimethyl-5-phytylquinol -> gamma-Tocopherol  (cytoplasm)
   Genes: VTE1

24. R04989[c]
   Oxygen + NADPH + 2-Octaprenyl-6-methoxyphenol <-> H2O + H+ + NADP+ + 2-Octaprenyl-6-methoxy-1,4-benzoquinone  (cytoplasm)
   Genes: YUC3

25. all-trans-octaprenyl-diphosphate:4-hydroxybenzoate
   all-trans-Octaprenyl diphosphate + 4-Hydroxybenzoate <-> Diphosphate + 3-Octaprenyl-4-hydroxybenzoate  (cytoplasm)
   Genes: SPS2

26. 3-octaprenyl-4-hydroxybenzoate carboxy-lyase
   H+ + 3-Octaprenyl-4-hydroxybenzoate <-> CO2 + 2-Octaprenylphenol  (cytoplasm)
   Genes: AT4G09520

27. R05616[c]
   4-Hydroxybenzoate + all-trans-Hexaprenyl diphosphate -> Diphosphate + 3-Hexaprenyl-4-hydroxybenzoate  (cytoplasm)
   Genes: SPS2 or ABC4 or SPS1 or COS1 or COX10

28. R07263[c]
   H2O + 1,4-Dihydroxy-2-naphthoyl-CoA <-> H+ + 2-Succinylbenzoyl-CoA  (cytoplasm)
   Genes: ECHID

29. R05617[c]
   14 all-trans-Octaprenyl diphosphate + 37 1,4-Dihydroxy-2-naphthoate <-> 121 H+ + 14 Diphosphate + 27 CO2 + 47 2-Demethylmenaquinone  (cytoplasm)
   Genes: SPS2 or ABC4 or SPS1 or COS1 or COX10

30. R08589
   12 Cyclic de-hypoxanthine futalosine <-> 25 H+ + 14 1,4-Dihydroxy-6-naphthoate  (cytoplasm)
   Genes: CYP78A8

Genes: AT1G20480, 4CL1, ACOS5, 4CL3, 4CL5, 4CL2, AT4G05160, EDS16, ICS2, COQ3, C4H, PDS1, CYP98A8, CYP98A9, CYP98A3, AT3G24200, DWF4, BETA-OHASE 1, BETA-OHASE 2, AT1G50000, PRMT1A, DIM1A, AT3G13180, PRMT6, AT3G27180, PRMT7, PRMT11, YUC3, AT4G09520, MENG, SPS2, ABC4, SPS1, COS1, COX10, ECHID, HPT1, VTE1, G-TMT, AT2G22230, AT5G10160, cPT4, PHYLLO, CYP78A8

Subsystem: Ubiquinone and other terpenoid-quinone biosynthesis